Organism: Saccharomyces cerevisiae
Category: Metabolic

## Summary
The biosynthesis of cardiolipin (CL) begins in the endoplasmic reticulum. Glycerone phosphate interacts with an NADPH resulting in the release of NADP and glycerol 3-phosphate. Glycerol 3-phosphate reacts with glycerol-3-phosphate O-acyltransferase resulting in the release of 1-acyl-sn-glycerol 3-phosphate (lysophosphatidic acid or LysoPA). The resulting compound reacts with an acyl-CoA via lysophosphatidate acyltransferase, resulting in the release of a phosphatidic acid (PA or 1,2-diacyl-sn-glycerol 3-phosphate). Phosphatidic acid is transported to the mitochondrial outer membrane. Once in, it gets transported into the mitochondrial inner membrane. The phosphatidic acid reacts with cytidine triphosphate through a phosphatidate cytidyltransferase resulting in the release of a CDP-diacylglycerol (CDP-DG). The resulting compound reacts with a glycerol 3-phosphate through a CDP-diacylglycerol-glycerol-3-phosphate 3-phosphatidyltransferase resulting in the release of cytidine monophosphate and phosphatidylglycerophosphate (PGP). PGP reacts with phosphatidylglycerophosphatase GEP4 resulting in the release of phosphatidylglycerol (PG). PG reacts with a CDP-DG through a cardiolipin synthase resulting in the release of CL and cytidine monophosphate. Cardiolipin remodelling begins with the removal of an acyl chain to form 1-monolysocardiolipin (1-MLCL) via the lipase Cld1p. This is followed by the enzyme Taz1p transferring an acyl chain from a phospholipid (e.g. phosphatidylcholine) to reform cardiolipin.

## Steps
1. Hydrogen Ion + Glycerone phosphate + NADPH => NADP + Glycerol 3-phosphate
2. (2E)-Hexadecenoyl-CoA + Glycerol 3-phosphate => Coenzyme A + 1-palmitoylglycerol 3-phosphate; catalysed by Glycerol-3-phosphate O-acyltransferase (GPT2, SCT1)
3. Palmityl-CoA + 1-palmitoylglycerol 3-phosphate => Coenzyme A + PA(15:1(9Z)/15:1(9Z)); catalysed by oleoyl-CoA: lysophosphatidate acyltransferase (LOA1, ALE1, TGL4, SLC1, TGL5)
4. Transport: PA(15:1(9Z)/15:1(9Z)) [Mitochondrial Outer Membrane] => PA(15:1(9Z)/15:1(9Z)) [Inner Membrane]; transporter: Ups1/Mdm35p heterodimer (UPS1, MDM35)
5. Transport: PA(15:1(9Z)/15:1(9Z)) [Endoplasmic Reticulum] => PA(15:1(9Z)/15:1(9Z)) [Mitochondrial Outer Membrane]; transporter: ERMES COMPLEX (MMM1, MDM12, MDM10, MDM34)
6. Cytidine triphosphate + Hydrogen Ion + PA(15:1(9Z)/15:1(9Z)) => CDP-DG(15:1(9Z)/15:1(9Z)) + Pyrophosphate; catalysed by Phosphatidate cytidylyltransferase (CDS1, TAM41); EC 2.7.7.41
7. CDP-DG(15:1(9Z)/15:1(9Z)) + Glycerol 3-phosphate => PGP(15:1(9Z)/15:1(9Z)) + Cytidine monophosphate + Hydrogen Ion; catalysed by CDP-diacylglycerol--glycerol-3-phosphate 3-phosphatidyltransferase (PGS1); EC 2.7.8.5
8. PGP(15:1(9Z)/15:1(9Z)) + Water => PG(15:1(9Z)/15:1(9Z)) + Phosphate; catalysed by Phosphatidylglycerophosphatase GEP4, mitochondrial (GEP4); EC 3.1.3.27
9. PG(15:1(9Z)/15:1(9Z)) + CDP-DG(16:0/16:0) => Cytidine monophosphate + Hydrogen Ion + CL(15:1(9Z)/15:1(9Z)/20:0/22:1(11Z)); catalysed by Cardiolipin synthase (CMP-forming) (CRD1); EC 2.7.8.41
10. CL(15:1(9Z)/15:1(9Z)/20:0/22:1(11Z)) => CL(15:1(9Z)/15:1(9Z)/20:0/22:1(11Z)) (the change is not specified)
11. CL(15:1(9Z)/15:1(9Z)/20:0/22:1(11Z)) => 1-MLCL(0:0/16:0/16:0/16:0); catalysed by lipase Cldp1 (CENPK1137D_3078)
12. 1-MLCL(0:0/16:0/16:0/16:0) => 2-MLCL(16:0/16:0/16:0/0:0)
13. 2-MLCL(16:0/16:0/16:0/0:0) => 2-MLCL(16:0/16:0/16:0/0:0) (the change is not specified)
14. 2-MLCL(16:0/16:0/16:0/0:0) => CL(15:1(9Z)/15:1(9Z)/20:0/22:1(11Z)); catalysed by transacylase Taz1p (CENPK1137D_1833)

## Proteins
Glycerol-3-phosphate O-acyltransferase 2 (GPT2, P36148); Glycerol-3-phosphate O-acyltransferase 1 (SCT1, P32784); acyl-CoA:lyso-phospholipid acyltransferase (ALE1, Q08548); Probable 1-acyl-sn-glycerol-3-phosphate acyltransferase (SLC1, P33333); Lipase 4 (TGL4, P36165); Lysophosphatidic acid:oleoyl-CoA acyltransferase 1 (LOA1, Q06508); Lipase 5 (TGL5, Q12043); CDP-diacylglycerol--glycerol-3-phosphate 3-phosphatidyltransferase (PGS1, P25578); Phosphatidate cytidylyltransferase, mitochondrial (TAM41, P53230); Phosphatidylglycerophosphatase GEP4, mitochondrial (GEP4, P38812); Protein UPS1, mitochondrial (UPS1, Q05776); Mitochondrial distribution and morphology protein 34 (MDM34, P53083); Phosphatidate cytidylyltransferase (CDS1, P38221); Mitochondrial distribution and morphology protein 35 (MDM35, O60200); Maintenance of mitochondrial morphology protein 1 (MMM1, P41800); Mitochondrial distribution and morphology protein 10 (MDM10, P18409); Mitochondrial distribution and morphology protein 12 (MDM12, Q92328); Cardiolipin synthase (CMP-forming) (CRD1, Q07560); lipase Cldp1 (CENPK1137D_3078, N1P9W4); transacylase Taz1p (CENPK1137D_1833, N1NWI7)

## Metabolites
(2E)-Hexadecenoyl-CoA; 1-MLCL(0:0/16:0/16:0/16:0); 1-palmitoylglycerol 3-phosphate; 2-MLCL(16:0/16:0/16:0/0:0); CDP-DG(15:1(9Z)/15:1(9Z)); CDP-DG(16:0/16:0); CL(15:1(9Z)/15:1(9Z)/20:0/22:1(11Z)); Coenzyme A; Cytidine monophosphate; Cytidine triphosphate; Glycerol 3-phosphate; Glycerone phosphate; Hydrogen Ion; NADP; NADPH; PA(15:1(9Z)/15:1(9Z)); PG(15:1(9Z)/15:1(9Z)); PGP(15:1(9Z)/15:1(9Z)); Palmityl-CoA; Phosphate; Pyrophosphate; Water

Pathway: Cardiolipin Biosynthesis CL(15:1(9Z)/15:1(9Z)/20:0/22:1(11Z)) (SMP0011450, PW012308)